Generic genome-scale metabolic model of Homo sapiens (QuantitativeBiology/ai-hackathon-humangem): genome-scale metabolic model of Homo sapiens
File medium-305fcee29931be4b_human2-2.1.1_P1.xml.gz in the GitHub repository QuantitativeBiology/ai-hackathon-humangem.
note: Genome-scale metabolic models are valuable tools to study metabolism and provide a scaffold for the integrative analysis of omics data. This is the latest version of Human-GEM, which is a genome-scale metabolic model of a generic human cell. The objective of Human-GEM is to serve as a community model for enabling integrative and mechanistic studies of human metabolism.
release_status: release candidate (P1 per D11; built before T1)
model_id: medium-305fcee29931be4b
medium: M2(f=1) DMEM:F12+cortisol+estradiol
medium_source_tier: attribution:8
git_commit: b200324e1cd2eb5a760e6213f188eb33fa0dc7ac
input_shas: {"data/Human-GEM-main/data/metabolicTasks/metabolicTasks_Essential.txt": "d0c58503fc44d1eb49ea1b89f4cc90930a06bcd2c3972083c0986cfb126a0f18", "data/Human-GEM-main/model/Human-GEM.xml": "dc0efd8009a8b680bde7040440f2e3592027dd118833445092ebd8d7bc425ddf", "data/depmap/Model.csv": "65eb1895800e71a963a3ab56e5d08c8d006cb0d9e7aa68f7e34a3810a2a3cbc7", "results/m6/scores/line_assignment.tsv": "ab0faa7b5b4e8f2638fa814d20a967f53edde7b82baa792d1dd3f9807e734858", "results/m6/scores/w3_mev.tsv": "4fe6bb5a8dc5f4cb22319287ccb9749cf267674bc22f215240058f236331fefd", "results/m6/sweeps/catalog.tsv": "c7b906bf2b31340fcab1f5ac0510a2916bcaadc822383a0125911048721d9cb2", "results/m6/sweeps/ratio_r_human2.parquet": "6567160983d0f6d86eb3b365be7ac9278f868fe0e1959ccd040577d82a47753c", "results/w2/controls/line_sweeps.tsv": "404018a7ec576e3dcb1d0467f758dcf9653715e286636c5ee5119f5cb21af42e", "results/w2/floor/floor.tsv": "7f6f44ddbd1d82944560d7815f520bc904d41430d945d34d412e8da72434a4b2", "results/w2/floor/floor_mult.tsv": "c691d206f1c1b33ed5668b3e82b1ea71f10eee5f9927e2a7127300d4fbbc5e7b", "results/w2/floor/requirements.tsv": "8365032f180e4dd050ceeca50abae69f7211da5d52f5decb56c40dba2f5b74cc", "results/w2/ko/ratio_r_human2.parquet": "53b606cb2bd24f6e239e886a8858934c69a5f99b004541404db401fe423ae4a9", "results/w2/media_library/compositions.tsv": "1ae56834254ba1991d25461e1d950962e00f6cd23a5f2ce0c72832d2b2cd8326", "results/w2/media_library/exchange_map.tsv": "b38111abb246e55955b4ca6b65869a3d8e0d84136
repaired_reactions: none (generic parent; no context family, nothing pruned or re-opened)

The model has 12748 reactions, 8374 metabolites and 2870 genes. Metabolites by compartment: cytosol 3298, extracellular 1654, endoplasmic reticulum 968, mitochondria 931, peroxisome 502, lysosome 449, Golgi apparatus 358, nucleus 212, inner mitochondria 2.

Subsystems (reactions, genes):
- Transport reactions: 4018, 538
- Exchange/demand reactions: 1652, 0
- Drug metabolism: 572, 54
- Fatty acid oxidation: 437, 70
- Peptide metabolism: 251, 6
- Bile acid biosynthesis: 233, 87
- Formation and hydrolysis of cholesterol esters: 179, 4
- Leukotriene metabolism: 170, 180
- Isolated: 155, 509
- Phenylalanine, tyrosine and tryptophan biosynthesis: 155, 120
- Xenobiotics metabolism: 155, 106
- Arachidonic acid metabolism: 138, 105
- Carnitine shuttle (endoplasmic reticular): 131, 6
- Nucleotide metabolism: 125, 148
- Sphingolipid metabolism: 125, 118
- Carnitine shuttle (mitochondrial): 112, 7
- Purine metabolism: 109, 130
- Glycerophospholipid metabolism: 103, 108
- Arginine and proline metabolism: 98, 56
- N-glycan metabolism: 95, 69
- Retinol metabolism: 94, 122
- Inositol phosphate metabolism: 93, 99
- Steroid metabolism: 90, 62
- Miscellaneous: 81, 104
- Tyrosine metabolism: 77, 50
- Glycerolipid metabolism: 76, 64
- Keratan sulfate degradation: 76, 13
- Pyrimidine metabolism: 76, 63
- Fatty acid biosynthesis: 75, 26
- Omega-3 fatty acid metabolism: 74, 52
- Acyl-CoA hydrolysis: 68, 9
- Fatty acid activation (cytosolic): 67, 14
- Prostaglandin biosynthesis: 67, 48
- Estrogen metabolism: 66, 65
- Folate metabolism: 64, 18
- Glycine, serine and threonine metabolism: 60, 57
- Eicosanoid metabolism: 59, 41
- Omega-6 fatty acid metabolism: 59, 38
- Keratan sulfate biosynthesis: 59, 21
- Carnitine shuttle (cytosolic): 57, 3
- Beta oxidation of even-chain fatty acids (mitochondrial): 57, 15
- Fatty acid activation (endoplasmic reticular): 55, 10
- Cholesterol metabolism: 53, 30
- Valine, leucine, and isoleucine metabolism: 52, 57
- Glycosphingolipid biosynthesis-lacto and neolacto series: 51, 27
- Pool reactions: 48, 11
- Beta oxidation of even-chain fatty acids (peroxisomal): 48, 10
- Cysteine and methionine metabolism: 46, 42
- Blood group biosynthesis: 45, 20
- Chondroitin / heparan sulfate biosynthesis: 45, 43
- Chondroitin sulfate degradation: 44, 16
- Fatty acid metabolism: 44, 10
- Vitamin E metabolism: 43, 81
- Glycolysis / Gluconeogenesis: 43, 69
- Lysine metabolism: 42, 50
- Alanine, aspartate and glutamate metabolism: 42, 35
- Starch and sucrose metabolism: 38, 28
- Beta oxidation of odd-chain fatty acids (mitochondrial): 38, 11
- Beta oxidation of unsaturated fatty acids (n-9) (peroxisomal): 38, 9
- Amino sugar and nucleotide sugar metabolism: 38, 31
- Glycosphingolipid biosynthesis-ganglio series: 37, 25
- Nicotinate and nicotinamide metabolism: 36, 43
- Androgen metabolism: 36, 22
- Linoleate metabolism: 35, 59
- Protein degradation: 35, 18
- Tricarboxylic acid cycle and glyoxylate/dicarboxylate metabolism: 34, 44
- Bile acid recycling: 33, 16
- Pyruvate metabolism: 32, 44
- Fatty acid biosynthesis (even-chain): 32, 6
- Fatty acid biosynthesis (unsaturated): 32, 15
- Glycosylphosphatidylinositol (GPI)-anchor biosynthesis: 31, 27
- Heparan sulfate degradation: 30, 13
- Fatty acid biosynthesis (odd-chain): 29, 1
- Porphyrin metabolism: 28, 22
- Cholesterol biosynthesis 1 (Bloch pathway): 27, 19
- Biopterin metabolism: 27, 12
- Vitamin D metabolism: 26, 8
- Pentose phosphate pathway: 26, 25
- Propanoate metabolism: 25, 31
- Glycosphingolipid metabolism: 25, 60
- Pantothenate and CoA metabolism: 25, 13
- Protein assembly: 24, 13
- Fructose and mannose metabolism: 23, 27
- Metabolism of other amino acids: 23, 27
- Beta oxidation of poly-unsaturated fatty acids (mitochondrial): 22, 8
- Beta oxidation of unsaturated fatty acids (n-9) (mitochondrial): 21, 12
- Aminoacyl-tRNA biosynthesis: 21, 21
- Acylglycerides metabolism: 20, 37
- Phosphatidylinositol phosphate metabolism: 20, 21
- Fatty acid elongation (even-chain): 20, 15
- Beta oxidation of phytanic acid (peroxisomal): 20, 14
- Histidine metabolism: 20, 43
- Serotonin and melatonin biosynthesis: 20, 41
- Galactose metabolism: 19, 22
- O-glycan metabolism: 19, 31
- Terpenoid backbone biosynthesis: 18, 15
- Beta oxidation of di-unsaturated fatty acids (n-6) (peroxisomal): 18, 10
- Beta oxidation of di-unsaturated fatty acids (n-6) (mitochondrial): 18, 13
- Artificial reactions: 17, 0
- Tryptophan metabolism: 17, 21
- Beta oxidation of unsaturated fatty acids (n-7) (mitochondrial): 17, 12
- Glutathione metabolism: 17, 32
- Beta-alanine metabolism: 16, 18
- Ether lipid metabolism: 16, 42
- Cholesterol biosynthesis 3 (Kandustch-Russell pathway): 16, 9
- Pentose and glucuronate interconversions: 16, 10
- Ascorbate and aldarate metabolism: 15, 10
- Sulfur metabolism: 14, 25
- Beta oxidation of branched-chain fatty acids (mitochondrial): 13, 9
- Biotin metabolism: 12, 2
- Butanoate metabolism: 12, 16
- Fatty acid elongation (odd-chain): 12, 15
- Fatty acid desaturation (even-chain): 12, 5
- Dietary fiber binding: 12, 0
- Glycosphingolipid biosynthesis-globo series: 11, 14
- Glucocorticoid biosynthesis: 11, 8
- Vitamin B6 metabolism: 11, 7
- Ubiquinone synthesis: 10, 3
- Vitamin A metabolism: 10, 7
- ROS detoxification: 10, 4
- Oxidative phosphorylation: 10, 101
- C5-branched dibasic acid metabolism: 9, 6
- Carnitine shuttle (peroxisomal): 8, 6
- Beta oxidation of unsaturated fatty acids (n-7) (peroxisomal): 8, 9
- Protein modification: 8, 8
- Thiamine metabolism: 7, 6
- Riboflavin metabolism: 7, 9
- Phenylalanine metabolism: 6, 3
- Lipoic acid metabolism: 5, 11
- Cholesterol biosynthesis 2: 4, 3
- Ubiquinone and other terpenoid-quinone biosynthesis: 4, 1
- Heme degradation: 3, 3
- Vitamin B12 metabolism: 3, 2
- Alkaloids biosynthesis: 2, 0
- Vitamin C metabolism: 2, 3
- Fatty acid desaturation (odd-chain): 2, 2
- Vitamin B2 metabolism: 2, 2
- Hippurate metabolism: 2, 0
- octane oxidation: 2, 3
- Toluene degradation: 2, 1
- Insect hormone biosynthesis: 2, 1
- Urea cycle: 1, 0
- Beta oxidation of odd-chain fatty acids (peroxisomal): 1, 0
- Glyoxylate and dicarboxylate metabolism: 1, 2
- Triacylglycerol synthesis: 1, 0
- Fatty acid degradation: 1, 1

Biomass reaction alanine to biomass conversion: alanine [cytosol] + arginine [cytosol] + asparagine [cytosol] + aspartate [cytosol] + cholesterol [cytosol] + cholesterol-ester pool [endoplasmic reticulum] + CL pool [cytosol] + cofactors and vitamins [cytosol] + cysteine [cytosol] + DNA [nucleus] + DNA-5-methylcytosine [nucleus] + glutamate [cytosol] + glutamine [cytosol] + glycine [cytosol] + histidine [cytosol] + isoleucine [cytosol] + leucine [cytosol] + lipid droplet [cytosol] + lysine [cytosol] + methionine [cytosol] + phenylalanine [cytosol] + phosphatidate-LD-TAG pool [cytosol] + PI pool [cytosol] + proline [cytosol] + RNA [cytosol] + serine [cytosol] + SM pool [cytosol] + threonine [cytosol] + tryptophan [cytosol] + tyrosine [cytosol] + valine [cytosol] + glycogen [cytosol] => biomass [cytosol]

Biomass reaction Generic Human Biomass Reaction: 0.505626 alanine [cytosol] + 0.35926 arginine [cytosol] + 0.279425 asparagine [cytosol] + 0.352607 aspartate [cytosol] + 20.7045 ATP [cytosol] + 0.020401 cholesterol [cytosol] + 0.011658 CL pool [cytosol] + 0.039036 CTP [cytosol] + 0.046571 cysteine [cytosol] + 0.013183 dATP [nucleus] + 0.009442 dCTP [nucleus] + 0.009898 dGTP [nucleus] + 0.013091 dTTP [nucleus] + 0.275194 glucose-6-phosphate [cytosol] + 0.385872 glutamate [cytosol] + 0.325996 glutamine [cytosol] + 0.538891 glycine [cytosol] + 0.036117 GTP [cytosol] + 20.6508 H2O [cytosol] + 0.126406 histidine [cytosol] + 0.286078 isoleucine [cytosol] + 0.545544 leucine [cytosol] + 0.592114 lysine [cytosol] + 0.153018 methionine [cytosol] + 0.154463 PC-LD pool [cytosol] + 0.055374 PE-LD pool [cytosol] + 0.002914 PG-CL pool [cytosol] + 0.259466 phenylalanine [cytosol] + 0.023315 PI pool [cytosol] + 0.412484 proline [cytosol] + 0.005829 PS-LD pool [cytosol] + 0.392525 serine [cytosol] + 0.017486 SM pool [cytosol] + 0.31269 threonine [cytosol] + 0.013306 tryptophan [cytosol] + 0.159671 tyrosine [cytosol] + 0.053446 UTP [cytosol] + 0.352607 valine [cytosol] => 20.6508 ADP [cytosol] + 20.6508 H+ [cytosol] + 20.6508 Pi [cytosol] + biomass [cytosol]